A KEGG organism pathway
Organism: Helicobacter pylori SouthAfrica20 (Prokaryotes > Bacteria > Campylobacterota > Helicobacter)
Projected from a reference pathway through KEGG orthologs, so not all of it need apply to this organism.

Reaction sequence 1:
1. Pimeloyl-[acyl-carrier protein] => 8-Amino-7-oxononanoate. Pimeloyl-[acyl-carrier protein] + L-Alanine <=> 8-Amino-7-oxononanoate + Acyl-carrier protein + CO2 (R10124, EC 2.3.1.47). Catalysed by 8-amino-7-oxononanoate synthase: HPSA20_0616.
2. New starting compound: Pimeloyl-CoA => 8-Amino-7-oxononanoate. Pimeloyl-CoA + L-Alanine <=> 8-Amino-7-oxononanoate + CoA + CO2 (R03210, EC 2.3.1.47). Catalysed by 8-amino-7-oxononanoate synthase: HPSA20_0616.
3. 8-Amino-7-oxononanoate => 7,8-Diaminononanoate. S-Adenosyl-L-methionine + 8-Amino-7-oxononanoate <=> S-Adenosyl-4-methylthio-2-oxobutanoate + 7,8-Diaminononanoate (R03231, EC 2.6.1.62). Catalysed by adenosylmethionine---8-amino-7-oxononanoate aminotransferase: bioA (HPSA20_1038).
4. 7,8-Diaminononanoate => Dethiobiotin. ATP + 7,8-Diaminononanoate + CO2 <=> ADP + Orthophosphate + Dethiobiotin (R03182, EC 6.3.3.3). Catalysed by dethiobiotin synthetase: bioD (HPSA20_0036).
5. Dethiobiotin => Biotin. Dethiobiotin + Sulfur donor + 2 S-Adenosyl-L-methionine + 2 e- + 2 H+ <=> Biotin + 2 L-Methionine + 2 5'-Deoxyadenosine (R01078, EC 2.8.1.6). Catalysed by biotin synthase: bioB (HPSA20_1635).

Reaction sequence 2 (genes listed for only part of it):
1. Malonyl-[acyl-carrier protein] => Malonyl-[acp] methyl ester. S-Adenosyl-L-methionine + Malonyl-[acyl-carrier protein] <=> S-Adenosyl-L-homocysteine + Malonyl-[acp] methyl ester (R09543, EC 2.1.1.197). Catalysed by malonyl-CoA O-methyltransferase: HPSA20_1357.
2. Malonyl-[acp] methyl ester => 3-Ketoglutaryl-[acp] methyl ester. Malonyl-[acp] methyl ester + Malonyl-[acyl-carrier protein] <=> 3-Ketoglutaryl-[acp] methyl ester + CO2 + Acyl-carrier protein (R10115, EC 2.3.1.179). Catalysed by 3-oxoacyl-[acyl-carrier-protein] synthase II: fabF (HPSA20_0570).
3. 3-Ketoglutaryl-[acp] methyl ester => 3-Hydroxyglutaryl-[acp] methyl ester. 3-Ketoglutaryl-[acp] methyl ester + NADPH + H+ <=> 3-Hydroxyglutaryl-[acp] methyl ester + NADP+ (R10116, EC 1.1.1.100). Catalysed by 3-oxoacyl-[acyl-carrier protein] reductase: fabG (HPSA20_0572).
4. 3-Hydroxyglutaryl-[acp] methyl ester => Enoylglutaryl-[acp] methyl ester. 3-Hydroxyglutaryl-[acp] methyl ester <=> Enoylglutaryl-[acp] methyl ester + H2O (R10117, EC 4.2.1.59). Catalysed by 3-hydroxyacyl-[acyl-carrier-protein] dehydratase: fabZ (HPSA20_1644).
5. Enoylglutaryl-[acp] methyl ester => Glutaryl-[acp] methyl ester. Enoylglutaryl-[acp] methyl ester + NADPH + H+ <=> Glutaryl-[acp] methyl ester + NADP+ (R10118, EC 1.3.1.10). Catalysed by enoyl-[acyl-carrier protein] reductase I: HPSA20_0215.
6. Glutaryl-[acp] methyl ester => 3-Ketopimeloyl-[acp] methyl ester. Glutaryl-[acp] methyl ester + Malonyl-[acyl-carrier protein] <=> 3-Ketopimeloyl-[acp] methyl ester + CO2 + Acyl-carrier protein (R10119, EC 2.3.1.179). Catalysed by 3-oxoacyl-[acyl-carrier-protein] synthase II: fabF.
7. 3-Ketopimeloyl-[acp] methyl ester => 3-Hydroxypimeloyl-[acp] methyl ester. 3-Ketopimeloyl-[acp] methyl ester + NADPH + H+ <=> 3-Hydroxypimeloyl-[acp] methyl ester + NADP+ (R10120, EC 1.1.1.100). Catalysed by 3-oxoacyl-[acyl-carrier protein] reductase: fabG.
8. 3-Hydroxypimeloyl-[acp] methyl ester => Enoylpimeloyl-[acp] methyl ester. 3-Hydroxypimeloyl-[acp] methyl ester <=> Enoylpimeloyl-[acp] methyl ester + H2O (R10121, EC 4.2.1.59). Catalysed by 3-hydroxyacyl-[acyl-carrier-protein] dehydratase: fabZ.
9. Enoylpimeloyl-[acp] methyl ester => Pimeloyl-[acyl-carrier protein] methyl ester. Enoylpimeloyl-[acp] methyl ester + NADPH + H+ <=> Pimeloyl-[acyl-carrier protein] methyl ester + NADP+ (R10122, EC 1.3.1.10). Catalysed by enoyl-[acyl-carrier protein] reductase I: HPSA20_0215.
10. Pimeloyl-[acyl-carrier protein] methyl ester => Pimeloyl-[acyl-carrier protein]. Reaction R09725. No gene is listed for this step.

Further reactions:
  8-Amino-7-(carboxyamino)nonanoate => Dethiobiotin. 8-Amino-7-(carboxyamino)nonanoate + ATP <=> Dethiobiotin + ADP + Orthophosphate (R12934, EC 6.3.3.3). Catalysed by dethiobiotin synthetase: bioD.
  Biotin => Biotinyl-5'-AMP. ATP + Biotin <=> Diphosphate + Biotinyl-5'-AMP (R01074, EC 6.3.4.15). Catalysed by BirA family transcriptional regulator, biotin operon repressor / biotin---[acetyl-CoA-carboxylase] ligase: HPSA20_1218.
  Biotinyl-5'-AMP => Holo-[carboxylase]. Biotinyl-5'-AMP + Apo-[carboxylase] <=> AMP + Holo-[carboxylase] (R05145, EC 6.3.4.15). Catalysed by BirA family transcriptional regulator, biotin operon repressor / biotin---[acetyl-CoA-carboxylase] ligase: HPSA20_1218.

This pathway is Biotin metabolism - Helicobacter pylori SouthAfrica20.
KEGG pathway hpys00780
Class: Metabolism > Metabolism of cofactors and vitamins

Modules complete in this genome:
  Biotin biosynthesis, pimeloyl-ACP/CoA => biotin (M00123)
